One subsystem of EMBL GEMs Akkermansia muciniphila ATCC BAA 835, a genome-scale metabolic model of Akkermansia muciniphila ATCC BAA 835: 76 reactions and 24 genes.
The model file names no subsystems; reactions are grouped by the subsystem or pathway that their identifiers have in BiGG, VMH, KEGG or MetaCyc, so a group may be only a fragment of its pathway.

- AMP + ATP <=> 2 ADP in the cytosol. Adenylate kinase (EC 2.7.4.3), encoded by WP_012419981.1.
- AMP + GTP <=> ADP + GDP in the cytosol. Adentylate kinase (GTP) (EC 2.7.4.4), encoded by WP_012419981.1 or WP_012420526.1.
- Adenine + 5-Phospho-alpha-D-ribose 1-diphosphate => AMP + Diphosphate in the cytosol. Adenine phosphoribosyltransferase (EC 2.4.2.8), encoded by WP_012420964.1.
- ATP + H+ + H2O => ITP + Ammonium in the cytosol. ATP amine hydrolysis (spontaneous) (EC 3.5.4.18), spontaneous (no gene).
- AMP + ITP <=> ADP + IDP in the cytosol. Adentylate kinase (ITP), encoded by WP_012419981.1.
- H2O + ITP => H+ + IDP + Phosphate in the cytosol. Nucleoside-triphosphatase (ITP) (EC 3.6.1.5), encoded by WP_012419525.1.
- H2O + ITP => H+ + IMP + Diphosphate in the cytosol. Nucleoside triphosphate pyrophosphorylase (itp) (EC 3.6.1.8), encoded by WP_012419623.1.
- Cytosine + H+ + H2O => Ammonium + Uracil in the cytosol. Cytosine deaminase (EC 3.5.4.1), encoded by tadA [WP_012420134_1].
- 5-Phospho-alpha-D-ribose 1-diphosphate + Uracil => Diphosphate + UMP in the cytosol. Uracil phosphoribosyltransferase (EC 2.4.2.9), encoded by pyrR [WP_012419173_1].
- H2O + UMP => Phosphate + Uridine in the cytosol. 5'-nucleotidase (UMP) (EC 3.1.3.5), encoded by GOZ73_RS03915 [WP_012419969_1].
- ATP + Uridine => ADP + H+ + UMP in the cytosol. Uridine kinase  ATPUridine (EC 2.7.1.48), no gene assigned.
- ATP + UMP <=> ADP + UDP in the cytosol. UMP kinase (EC 2.7.4.4), encoded by WP_012419457.1 or WP_012419646.1 or pyrH [WP_012420358_1].
- ATP + CMP <=> ADP + CDP in the cytosol. Cytidylate kinase (CMP) (EC 2.7.4.25), encoded by WP_012419457.1 or WP_012419646.1 or pyrH [WP_012420358_1].
- ATP + CDP <=> ADP + CTP in the cytosol. Nucleoside-diphosphate kinase (ATP:CDP) (EC 2.7.4.6), encoded by GOZ73_RS08885 [WP_012420615_1].
- CTP + H2O => CDP + H+ + Phosphate in the cytosol. Nucleoside-triphosphatase (CTP) (EC 3.6.1.5), encoded by WP_012419525.1.
- CDP + H+ + Phosphoenolpyruvate => CTP + Pyruvate in the cytosol. Pyruvate kinase(4) (EC 2.7.1.40), encoded by pyk [WP_012419484_1].
- CTP + H2O => CMP + H+ + Diphosphate in the cytosol. Nucleoside triphosphate pyrophosphorylase (ctp) (EC 3.6.1.8), encoded by GOZ73_RS00425 [WP_012419136_1] or WP_012419623.1.
- CTP + Reduced thioredoxin => DCTP + H2O + Oxidized thioredoxin in the cytosol. Ribonucleoside triphosphate reductase  CTP (EC 1.17.4.2), encoded by GOZ73_RS04205 [WP_012419910_1].
- ATP + DCDP <=> ADP + DCTP in the cytosol. Nucleoside-diphosphate kinase (ATP:dCDP) (EC 2.7.4.6), encoded by GOZ73_RS08885 [WP_012420615_1].
- DCTP + H2O => DCMP + H+ + Diphosphate in the cytosol. Nucleoside triphosphate pyrophosphorylase (dctp) (EC 3.6.1.65), encoded by GOZ73_RS00425 [WP_012419136_1] or WP_012419623.1.
- ATP + DCMP <=> ADP + DCDP in the cytosol. Cytidylate kinase (dCMP) (EC 2.7.4.25), encoded by WP_012419646.1 or pyrH [WP_012420358_1].
- DCMP + H2O => Deoxycytidine + Phosphate in the cytosol. 5'-nucleotidase (dCMP) (EC 3.1.3.89), encoded by GOZ73_RS03915 [WP_012419969_1].
- CTP + 2 Flavodoxin reduced + 2 H+ => DCTP + 2 Flavodoxin semi oxidized + H2O in the cytosol. Ribonucleoside-triphosphate reductase (CTP) (flavodoxin), no gene assigned.
- CDP + Reduced thioredoxin => DCDP + H2O + Oxidized thioredoxin in the cytosol. Ribonucleoside-diphosphate reductase (CDP) (EC 1.17.4.1), encoded by trxA [WP_012419743_1] or GOZ73_RS10865 [WP_012420997_1].
- GTP + H+ + H2O => Ammonium + XTP in the cytosol. GTP amine hydrolysis (spontaneous), spontaneous (no gene).
- H2O + XTP => H+ + Diphosphate + Xanthosine 5'-phosphate in the cytosol. Nucleoside triphosphate pyrophosphorylase (xtp) (EC 3.6.1.66), encoded by WP_012420006.1.
- H2O + Xanthosine 5'-phosphate => Phosphate + Xanthosine in the cytosol. 5'-nucleotidase (XMP) (EC 3.1.3.5), encoded by GOZ73_RS03915 [WP_012419969_1].
- Phosphate + Xanthosine <=> Alpha-D-Ribose 1-phosphate + Xanthine in the cytosol. Purine-nucleoside phosphorylase (Xanthosine) (EC 2.4.2.1), no gene assigned.
- 5-Phospho-alpha-D-ribose 1-diphosphate + Xanthine => Diphosphate + Xanthosine 5'-phosphate in the cytosol. Xanthine phosphoribosyltransferase (EC 2.4.2.8), encoded by WP_012420964.1.
- ATP + GDP <=> ADP + GTP in the cytosol. Nucleoside-diphosphate kinase (ATP:GDP) (EC 2.7.4.6), encoded by GOZ73_RS08885 [WP_012420615_1].
- ATP + UDP <=> ADP + UTP in the cytosol. Nucleoside-diphosphate kinase (ATP:UDP) (EC 2.7.4.6), encoded by GOZ73_RS08885 [WP_012420615_1].
- H2O + UTP => H+ + Diphosphate + UMP in the cytosol. Nucleoside triphosphate pyrophosphorylase (utp) (EC 3.6.1.8), encoded by WP_012419623.1.
- Reduced thioredoxin + UTP => DUTP + H2O + Oxidized thioredoxin in the cytosol. Ribonucleoside triphosphate reductase  UTP (EC 1.17.4.2), encoded by GOZ73_RS04205 [WP_012419910_1].
- DUTP + H2O => DUMP + H+ + Diphosphate in the cytosol. DUTP diphosphatase (EC 3.6.1.23), encoded by WP_012419623.1.
- DUMP + H2O => Deoxyuridine + Phosphate in the cytosol. 5'-nucleotidase (dUMP) (EC 3.1.3.89), encoded by GOZ73_RS03915 [WP_012419969_1].
- ATP + Deoxyuridine => ADP + DUMP + H+ in the cytosol. Deoxyuridine kinase (ATP:Deoxyuridine) (EC 2.7.1.21), no gene assigned.
- DUMP + 5,10-Methylenetetrahydrofolate => 7,8-Dihydrofolate + DTMP in the cytosol. Thymidylate synthase (EC 2.1.1.45), encoded by WP_012421056.1.
- ATP + DTMP <=> ADP + DTDP in the cytosol. DTMP kinase (EC 2.7.4.9), encoded by WP_012420912.1.
- ATP + DTDP <=> ADP + DTTP in the cytosol. Nucleoside-diphosphate kinase (ATP:dTDP) (EC 2.7.4.6), encoded by GOZ73_RS08885 [WP_012420615_1].
- DTTP + H2O => DTMP + H+ + Diphosphate in the cytosol. Nucleoside triphosphate pyrophosphorylase (dttp) (EC 3.6.1.19), encoded by WP_012419623.1.
- DTMP + H2O => Phosphate + Thymidine in the cytosol. 5'-nucleotidase (dTMP) (EC 3.1.3.89), encoded by GOZ73_RS03915 [WP_012419969_1].
- ATP + Thymidine => ADP + DTMP + H+ in the cytosol. Thymidine kinase (ATP:thymidine) (EC 2.7.1.21), encoded by WP_012420912.1.
- Phosphate + Thymidine <=> 2-Deoxy-D-ribose 1-phosphate + Thymine in the cytosol. Thymidine phosphorylase (EC 2.4.2.4), no gene assigned.
- Deoxyguanosine + Phosphate <=> 2-Deoxy-D-ribose 1-phosphate + Guanine in the cytosol. Purine-nucleoside phosphorylase (Deoxyguanosine) (EC 2.4.2.4), no gene assigned.
- Deoxyinosine + Phosphate <=> 2-Deoxy-D-ribose 1-phosphate + Hypoxanthine in the cytosol. Purine-nucleoside phosphorylase (Deoxyinosine) (EC 2.4.2.4), no gene assigned.
- Hypoxanthine + 5-Phospho-alpha-D-ribose 1-diphosphate => IMP + Diphosphate in the cytosol. Hypoxanthine phosphoribosyltransferase (Hypoxanthine) (EC 2.4.2.8), encoded by WP_012420964.1.
- Guanine + 5-Phospho-alpha-D-ribose 1-diphosphate => GMP + Diphosphate in the cytosol. Guanine phosphoribosyltransferase (EC 2.4.2.8), encoded by WP_012420964.1.
- ATP + GMP <=> ADP + GDP in the cytosol. Guanylate kinase (GMP:ATP) (EC 2.7.4.8), encoded by WP_012420526.1.
- GMP + H2O => Guanosine + Phosphate in the cytosol. 5'-nucleotidase (GMP) (EC 3.1.3.5), encoded by GOZ73_RS03915 [WP_012419969_1].
- ATP + DUMP <=> ADP + DUDP in the cytosol. Uridylate kinase (dUMP) (EC 2.7.4.9), encoded by WP_012419646.1 or pyrH [WP_012420358_1].
- ATP + DUDP <=> ADP + DUTP in the cytosol. Nucleoside-diphosphate kinase (ATP:dUDP) (EC 2.7.4.6), encoded by GOZ73_RS08885 [WP_012420615_1].
- ATP + H+ + Nicotinate D-ribonucleotide <=> Deamino-NAD+ + Diphosphate in the cytosol. Nicotinate-nucleotide adenylyltransferase (EC 2.7.7.18), encoded by GOZ73_RS00425 [WP_012419136_1] or nadD [WP_012419444_1].
- AMP + H2O => Adenosine + Phosphate in the cytosol. 5'-nucleotidase (AMP) (EC 3.1.3.5), encoded by GOZ73_RS03915 [WP_012419969_1].
- Adenosine + ATP => ADP + AMP + H+ in the cytosol. Adenosine kinase (EC 2.7.1.74), encoded by WP_012419981.1 or WP_012420944.1.
- GTP + H2O => GDP + H+ + Phosphate in the cytosol. Nucleoside-triphosphatase (GTP) (EC 3.6.5.6), encoded by WP_012419525.1.
- GTP + H2O => GMP + H+ + Diphosphate in the cytosol. Nucleoside triphosphate pyrophosphorylase (gtp) (EC 3.6.1.8), encoded by WP_012419623.1.
- ATP + H2O => AMP + H+ + Diphosphate in the cytosol. Nucleoside triphosphate pyrophosphorylase (atp) (EC 3.6.1.8), encoded by WP_012419623.1.
- H+ + Phosphoenolpyruvate + UDP => Pyruvate + UTP in the cytosol. Pyruvate kinase(2) (EC 2.7.1.40), encoded by pyk [WP_012419484_1].
- GDP + H+ + Phosphoenolpyruvate => GTP + Pyruvate in the cytosol. Pyruvate kinase(3) (EC 2.7.1.40), encoded by pyk [WP_012419484_1].
- ADP + Reduced thioredoxin => DADP + H2O + Oxidized thioredoxin in the cytosol. Ribonucleoside-diphosphate reductase (ADP) (EC 1.17.4.1), encoded by trxA [WP_012419743_1] or GOZ73_RS10865 [WP_012420997_1].
- ATP + DAMP <=> ADP + DADP in the cytosol. Deoxyadenylate kinase (EC 2.7.4.3), encoded by WP_012419981.1 or WP_012420671.1.
- ATP + DADP <=> ADP + DATP in the cytosol. Nucleoside-diphosphate kinase (ATP:dADP) (EC 2.7.4.6), encoded by GOZ73_RS08885 [WP_012420615_1].
- DATP + H+ + H2O => DITP + Ammonium in the cytosol. DATP amine hydrolysis (spontaneous), spontaneous (no gene).
- DITP + H2O => DIMP + H+ + Diphosphate in the cytosol. Nucleoside triphosphate pyrophosphorylase (ditp) (EC 3.6.1.66), encoded by WP_012419623.1 or WP_012420006.1.
- DIMP + H2O => Deoxyinosine + Phosphate in the cytosol. 5'-nucleotidase (dIMP), no gene assigned.
- DATP + H2O => DAMP + H+ + Diphosphate in the cytosol. Nucleoside triphosphate pyrophosphorylase (datp) (EC 3.6.1.19), encoded by WP_012419623.1.
- DAMP + H2O => Deoxyadenosine + Phosphate in the cytosol. 5'-nucleotidase (dAMP) (EC 3.1.3.89), encoded by GOZ73_RS03915 [WP_012419969_1].
- GDP + Reduced thioredoxin => DGDP + H2O + Oxidized thioredoxin in the cytosol. Ribonucleoside-diphosphate reductase (GDP) (EC 1.17.4.1), encoded by trxA [WP_012419743_1] or GOZ73_RS10865 [WP_012420997_1].
- ATP + DGMP <=> ADP + DGDP in the cytosol. Deoxyguanylate kinase (dGMP:ATP) (EC 2.7.4.8), encoded by WP_012420526.1.
- ATP + DGDP <=> ADP + DGTP in the cytosol. Nucleoside-diphosphate kinase (ATP:dGDP) (EC 2.7.4.6), encoded by GOZ73_RS08885 [WP_012420615_1].
- DGTP + H2O => DGMP + H+ + Diphosphate in the cytosol. Nucleoside triphosphate pyrophosphorylase (dgtp) (EC 3.6.1.19), encoded by WP_012419623.1.
- DGMP + H2O => Deoxyguanosine + Phosphate in the cytosol. 5'-nucleotidase (dGMP) (EC 3.1.3.89), encoded by GOZ73_RS03915 [WP_012419969_1].
- DGTP + H2O => Deoxyguanosine + Inorganic triphosphate in the cytosol. Nucleoside triphosphate tripolyhydrolase (EC 3.1.5.1), encoded by WP_081429210.1.
- Reduced thioredoxin + UDP => DUDP + H2O + Oxidized thioredoxin in the cytosol. Ribonucleoside-diphosphate reductase (UDP) (EC 1.17.4.1), encoded by trxA [WP_012419743_1] or GOZ73_RS10865 [WP_012420997_1].
- ATP + Reduced thioredoxin => DATP + H2O + Oxidized thioredoxin in the cytosol. Ribonucleoside triphosphate reductase  ATP (EC 1.17.4.2), encoded by GOZ73_RS04205 [WP_012419910_1].
- GTP + Reduced thioredoxin => DGTP + H2O + Oxidized thioredoxin in the cytosol. Ribonucleoside triphosphate reductase  GTP (EC 1.17.4.2), encoded by GOZ73_RS04205 [WP_012419910_1].

Genes: WP_012419981.1, WP_012420526.1, WP_012420944.1, WP_012420964.1, tadA, WP_012419457.1, WP_012419646.1, pyrH, WP_012420671.1, WP_012420912.1, WP_012419623.1, GOZ73_RS08885, GOZ73_RS00425, nadD, GOZ73_RS03915, WP_012419525.1, WP_012420006.1, WP_081429210.1, pyk, trxA, GOZ73_RS10865, GOZ73_RS04205, WP_012421056.1, pyrR

Subsystem: Nucleotide Salvage Pathway